AGORA2 Helicobacter pylori Hp A 5: Terpenoid backbone biosynthesis
Organism: Helicobacter pylori Hp A 5
14 reactions and 9 genes.
Reactions are grouped by the subsystem they have in other AGORA2 strains.

- Glyceraldehyde 3-phosphate + H+ + Pyruvate -> CO2 + 1-deoxy-D-xylulose 5-phosphate in the cytoplasm. 1-deoxy-D-xylulose 5-phosphate synthase (EC 4.1.3.37), encoded by 992033.3.455.peg. MetaNetX MNXR55306.
- 1-deoxy-D-xylulose 5-phosphate + H+ + NADPH <-> 2-C-methyl-D-erythritol 4-phosphate + NADP+ in the cytoplasm. 1-deoxy-D-xylulose reductoisomerase, reversible (EC 1.1.1.267), encoded by AYS52_RS01450 or WP_000260771.1. MetaNetX MNXR1818.
- 2-C-methyl-D-erythritol 4-phosphate + CTP + H+ -> 4-(cytidine 5-diphospho)-2-C-methyl-D-erythritol + Diphosphate in the cytoplasm. 2-C-methyl-D-erythritol 4-phosphate cytidylyltransferase (EC 2.7.7.60), encoded by AYS52_RS02485. MetaNetX MNXR69431.
- 4-(cytidine 5-diphospho)-2-C-methyl-D-erythritol + ATP -> 2-phospho-4-(cytidine 5-diphospho)-2-C-methyl-D-erythritol + ADP + H+ in the cytoplasm. 4-(cytidine 5-diphospho)-2-C-methyl-D-erythritol kinase (EC 2.7.1.148), encoded by AYS52_RS07105. MetaNetX MNXR1102.
- 2-phospho-4-(cytidine 5-diphospho)-2-C-methyl-D-erythritol -> 2-C-methyl-D-erythritol 2,4-cyclodiphosphate + CMP in the cytoplasm. 2-C-methyl-D-erythritol 2,4-cyclodiphosphate synthase (EC 4.6.1.12), encoded by AYS52_RS02485. MetaNetX MNXR3474.
- 2-C-methyl-D-erythritol 2,4-cyclodiphosphate + NADH -> 1-hydroxy-2-methyl-2-(E)-butenyl 4-diphosphate + H2O + NAD+ in the cytoplasm. 2C-methyl-D-erythritol 2,4 cyclodiphosphate dehydratase (EC 1.17.7.1), encoded by AYS52_RS03855. MetaNetX MNXR55700.
- 1-hydroxy-2-methyl-2-(E)-butenyl 4-diphosphate + H+ + NADH -> Dimethylallyl diphosphate + H2O + NAD+ in the cytoplasm. 1-hydroxy-2-methyl-2-(E)-butenyl 4-diphosphate reductase (dmpp) (EC 1.17.1.2), encoded by AYS52_RS03000 or OW489_RS07740 [WP_000403575.1]. MetaNetX MNXR68731.
- 1-hydroxy-2-methyl-2-(E)-butenyl 4-diphosphate + H+ + NADPH <-> Dimethylallyl diphosphate + H2O + NADP+ in the cytoplasm. 4-hydroxy-3-methylbut-2-enyl diphosphate reductase (NADP), reversible (EC 1.17.1.2), encoded by OW489_RS07740 [WP_000403575.1] or AYS52_RS03000. MetaNetX MNXR71767.
- Dimethylallyl diphosphate + Leachianone G <-> Diphosphate + Sophoraflavanone G in the cytoplasm. dimethylallyl-diphosphate:leachianone-G 2-dimethylallyltransferase, encoded by AYS52_RS07695.
- 1-hydroxy-2-methyl-2-(E)-butenyl 4-diphosphate + H+ + NADH -> H2O + Isopentenyl diphosphate + NAD+ in the cytoplasm. 1-hydroxy-2-methyl-2-(E)-butenyl 4-diphosphate reductase (ipdp) (EC 1.17.1.2), encoded by OW489_RS07740 [WP_000403575.1] or AYS52_RS03000. MetaNetX MNXR55660.
- all-trans-Heptaprenyl diphosphate + Isopentenyl diphosphate -> all-trans-Octaprenyl diphosphate + Diphosphate in the cytoplasm. all-trans-Heptaprenyltransferase (EC 2.5.1.90), no gene assigned. MetaNetX MNXR74518.
- all-trans-Hexaprenyl diphosphate + Isopentenyl diphosphate -> all-trans-Heptaprenyl diphosphate + Diphosphate in the cytoplasm. trans-hexaprenyltranstransferase (EC 2.5.1.30), no gene assigned. MetaNetX MNXR69238.
- Farnesyl diphosphate + 3 Isopentenyl diphosphate -> all-trans-Hexaprenyl diphosphate + 3 Diphosphate in the cytoplasm. Hexaprenyl-pyrophosphate-synthase (EC 2.5.1.83), no gene assigned. MetaNetX MNXR57406.
- 1-hydroxy-2-methyl-2-(E)-butenyl 4-diphosphate + H+ + NADPH -> H2O + Isopentenyl diphosphate + NADP+ in the cytoplasm. isopentenyl-diphosphateNAD(P)+ oxidoreductase (EC 1.17.1.2), encoded by OW489_RS07740 [WP_000403575.1] or AYS52_RS03000. MetaNetX MNXR57060.